Membrane Lipid Metabolism in an organism or community that the file does not name
Subsystem of 428 (emmaatlls/git_repository_emma), a genome-scale metabolic model of an organism or community that the file does not name. It holds 55 reactions and 36 genes.
The model file names no subsystems; reactions are grouped by the subsystem or pathway that their identifiers have in BiGG, VMH, KEGG or MetaCyc, so a group may be only a fragment of its pathway.

1. Acyl-CoA dehydrogenase (octadecanoyl-CoA) (ACOAD8f)
   FAD + Stearoyl-CoA (n-C18:0CoA) ⇌ FADH2 + Trans-Octadec-2-enoyl-CoA  (cytosol)
   Genes: IHNGAE_00557 or IHNGAE_01232 or IHNGAE_01244 or IHNGAE_03281

2. 3-cis-2-trans-enoyl-CoA isomerase (CTECOAI8), EC 5.3.3.8
   Octadecenoyl-CoA (n-C18:1CoA) ⇌ Trans-Octadec-2-enoyl-CoA  (cytosol)
   Genes: IHNGAE_00559 or IHNGAE_01418 or IHNGAE_02335

3. 3-hydroxyacyl-CoA dehydratase (3-hydroxyoctadecanoyl-CoA) (ECOAH8), EC 4.2.1.134, 4.2.1.17
   (S)-3-Hydroxyoctadecanoyl-CoA ⇌ H2O + Trans-Octadec-2-enoyl-CoA  (cytosol)
   Genes: IHNGAE_00559 or IHNGAE_01418 or IHNGAE_02335 or IHNGAE_04488 or IHNGAE_04594

4. 3-cis-2-trans-enoyl-CoA isomerase (CTECOAI6), EC 5.3.3.8
   Tetradecenoyl-CoA (n-C14:1CoA) ⇌ Trans-Tetradec-2-enoyl-CoA  (cytosol)
   Genes: IHNGAE_00559 or IHNGAE_01418 or IHNGAE_02335

5. Acyl-CoA dehydrogenase (tetradecanoyl-CoA) (ACOAD6f), EC 1.3.3.6, 1.3.8.7, 1.3.8.8, 1.3.8.9, 1.3.99.-, 1.3.99.3
   FAD + Tetradecanoyl-CoA (n-C14:0CoA) ⇌ FADH2 + Trans-Tetradec-2-enoyl-CoA  (cytosol)
   Genes: IHNGAE_00557 or IHNGAE_00644 or IHNGAE_00676 or IHNGAE_01244 or IHNGAE_03281 or IHNGAE_03416

6. 3-hydroxyacyl-CoA dehydratase (3-hydroxytetradecanoyl-CoA) (ECOAH6), EC 4.2.1.17, 4.2.1.74
   (S)-3-Hydroxytetradecanoyl-CoA ⇌ H2O + Trans-Tetradec-2-enoyl-CoA  (cytosol)
   Genes: IHNGAE_00559 or IHNGAE_00680 or IHNGAE_01418 or IHNGAE_02335 or IHNGAE_04488 or IHNGAE_04594

7. 3-cis-2-trans-enoyl-CoA isomerase (CTECOAI7), EC 5.3.3.8
   Hexadecenoyl-CoA (n-C16:1CoA) ⇌ Trans-Hexadec-2-enoyl-CoA  (cytosol)
   Genes: IHNGAE_00559 or IHNGAE_01418 or IHNGAE_02335

8. Acyl-CoA dehydrogenase (hexadecanoyl-CoA) (ACOAD7f), EC 1.3.3.6, 1.3.8.7, 1.3.8.8, 1.3.8.9, 1.3.99.-, 1.3.99.3
   FAD + Palmitoyl-CoA (n-C16:0CoA) ⇌ FADH2 + Trans-Hexadec-2-enoyl-CoA  (cytosol)
   Genes: IHNGAE_00557 or IHNGAE_01232 or IHNGAE_01244 or IHNGAE_03281

9. 3-hydroxyacyl-CoA dehydratase (3-hydroxyhexadecanoyl-CoA) (ECOAH7), EC 4.2.1.17, 4.2.1.74
   (S)-3-Hydroxyhexadecanoyl-CoA ⇌ H2O + Trans-Hexadec-2-enoyl-CoA  (cytosol)
   Genes: IHNGAE_00559 or IHNGAE_00680 or IHNGAE_01418 or IHNGAE_02335 or IHNGAE_04488 or IHNGAE_04594

10. 3-hydroxyacyl-CoA dehydrogenase (3-oxooctadecanoyl-CoA) (HACD8i), EC 1.1.1.35
   (S)-3-Hydroxyoctadecanoyl-CoA + NAD+ → 3-Oxooctadecanoyl-CoA + H+ + NADH  (cytosol)
   Genes: IHNGAE_04488 or IHNGAE_04594

11. Acetyl-CoA acyltransferase (hexadecanoyl-CoA), (r) (ACACT8r)
   3-Oxooctadecanoyl-CoA + CoA ⇌ Acetyl-CoA + Palmitoyl-CoA (n-C16:0CoA)  (cytosol)
   Genes: IHNGAE_00105 or IHNGAE_00682 or IHNGAE_04808

12. Acetyl-CoA C-acetyltransferase (ACACT1r), EC 2.3.1.9
   2 Acetyl-CoA ⇌ Acetoacetyl-CoA + CoA  (cytosol)
   Genes: IHNGAE_00105 or IHNGAE_00437 or IHNGAE_00681 or IHNGAE_00682 or IHNGAE_01236 or IHNGAE_01252 or IHNGAE_01419 or IHNGAE_03079 or IHNGAE_03284 or IHNGAE_04414

13. 3-hydroxyacyl-CoA dehydrogenase (acetoacetyl-CoA) (HACD1), EC 1.1.1.35
   Acetoacetyl-CoA + H+ + NADH ⇌ (S)-3-Hydroxybutanoyl-CoA + NAD+  (cytosol)
   Genes: IHNGAE_02605

14. 3-hydroxyacyl-CoA dehydratase (3-hydroxybutanoyl-CoA) (ECOAH1), EC 4.2.1.150, 4.2.1.17, 4.2.1.55
   (S)-3-Hydroxybutanoyl-CoA ⇌ Crotonoyl-CoA + H2O  (cytosol)
   Genes: IHNGAE_00559 or IHNGAE_01418 or IHNGAE_02335 or IHNGAE_04488 or IHNGAE_04594

15. Acyl-CoA dehydrogenase (butanoyl-CoA) (ACOAD1fr)
   Crotonoyl-CoA + FADH2 → Butanoyl-CoA + FAD  (cytosol)
   Genes: IHNGAE_01423

16. Acetyl-CoA C-acyltransferase (butanoyl-CoA) (r) (ACACT2r), EC 2.3.1.16, 2.3.1.9
   Acetyl-CoA + Butanoyl-CoA ⇌ 3-Oxohexanoyl-CoA + CoA  (cytosol)
   Genes: IHNGAE_00105 or IHNGAE_00682 or IHNGAE_01236

17. 3-ketoacyl-CoA thiolase (ACACT11)
   3-Oxohexanoyl-CoA + CoA → Acetyl-CoA + Butanoyl-CoA  (cytosol)
   Genes: IHNGAE_00105 or IHNGAE_04808

18. Acetyl-CoA C-acyltransferase (hexanoyl-CoA) (r) (ACACT3r), EC 2.3.1.9
   Acetyl-CoA + Hexanoyl-CoA (n-C6:0CoA) ⇌ 3-Oxooctanoyl-CoA + CoA  (cytosol)
   Genes: IHNGAE_00105 or IHNGAE_00682 or IHNGAE_01236

19. 3-ketoacyl-CoA thiolase (ACACT8)
   3-Oxooctanoyl-CoA + CoA → Acetyl-CoA + Hexanoyl-CoA (n-C6:0CoA)  (cytosol)
   Genes: IHNGAE_00105 or IHNGAE_04808

20. Acetyl-CoA C-acyltransferase (octanoyl-CoA) (r) (ACACT4r), EC 2.3.1.16, 2.3.1.9
   Acetyl-CoA + Octanoyl-CoA (n-C8:0CoA) ⇌ 3-Oxodecanoyl-CoA + CoA  (cytosol)
   Genes: IHNGAE_00105 or IHNGAE_00682 or IHNGAE_01236

21. 3-ketoacyl-CoA thiolase (ACACT13)
   3-Oxodecanoyl-CoA + CoA → Acetyl-CoA + Octanoyl-CoA (n-C8:0CoA)  (cytosol)
   Genes: IHNGAE_00105 or IHNGAE_04808

22. Acetyl-CoA C-acyltransferase (decanoyl-CoA) (r) (ACACT5r), EC 2.3.1.9
   Acetyl-CoA + Decanoyl-CoA (n-C10:0CoA) ⇌ 3-Oxododecanoyl-CoA + CoA  (cytosol)
   Genes: IHNGAE_00105 or IHNGAE_00682 or IHNGAE_01236

23. 3-ketoacyl-CoA thiolase (ACACT10)
   3-Oxododecanoyl-CoA + CoA → Acetyl-CoA + Decanoyl-CoA (n-C10:0CoA)  (cytosol)
   Genes: IHNGAE_00105 or IHNGAE_04808

24. Acetyl-CoA C-acyltransferase (dodecanoyl-CoA) (r) (ACACT6r), EC 2.3.1.16, 2.3.1.9
   Acetyl-CoA + Dodecanoyl-CoA (n-C12:0CoA) ⇌ 3-Oxotetradecanoyl-CoA + CoA  (cytosol)
   Genes: IHNGAE_00105 or IHNGAE_00682

25. 3-ketoacyl-CoA thiolase (ACACT9)
   3-Oxotetradecanoyl-CoA + CoA → Acetyl-CoA + Dodecanoyl-CoA (n-C12:0CoA)  (cytosol)
   Genes: IHNGAE_00105 or IHNGAE_04808

26. Acetyl-CoA C-acyltransferase (tetradecanoyl-CoA) (r) (ACACT7r), EC 2.3.1.155, 2.3.1.16, 2.3.1.9
   Acetyl-CoA + Tetradecanoyl-CoA (n-C14:0CoA) ⇌ 3-Oxohexadecanoyl-CoA + CoA  (cytosol)
   Genes: IHNGAE_00105 or IHNGAE_00682 or IHNGAE_01236

27. 3-ketoacyl-CoA thiolase (ACACT12)
   3-Oxohexadecanoyl-CoA + CoA → Acetyl-CoA + Tetradecanoyl-CoA (n-C14:0CoA)  (cytosol)
   Genes: IHNGAE_00105 or IHNGAE_04808

28. Acetyl-CoA carboxylase (ACCOAC), EC 6.4.1.2
   Acetyl-CoA + ATP + Bicarbonate → ADP + H+ + Malonyl CoA + Phosphate  (cytosol)
   Genes: IHNGAE_00957 or IHNGAE_04787 or (IHNGAE_00957 and IHNGAE_02132) or (IHNGAE_02132 and IHNGAE_04014 and IHNGAE_04509) or (IHNGAE_02132 and IHNGAE_04509 and IHNGAE_04510) or (IHNGAE_02132 and IHNGAE_04014 and IHNGAE_04509 and IHNGAE_04510)

29. Acetyl-CoA:oxalate CoA-transferase (ACOXT)
   Acetyl-CoA + Oxalate ⇌ Acetate + Oxalyl-CoA  (cytosol)
   Genes: IHNGAE_01804

30. Acetyl-CoA C-acyltransferase (3-oxovaleryl-CoA) (VCACT)
   Acetyl-CoA + Propanoyl-CoA ⇌ 3-Ocopentanoyl-CoA + CoA  (cytosol)
   Genes: IHNGAE_00682 or IHNGAE_04808

31. 3-hydroxyacyl-CoA dehydrogenase (3-hydroxyacyl-CoA dehydrogenase (3-oxovaleryl-CoA)) (HVCD)
   3-Ocopentanoyl-CoA + H+ + NADH ⇌ 3-Hydroxypentoyl-CoA + NAD+  (cytosol)
   Genes: IHNGAE_02605

32. 3-hydroxyacyl-CoA dehydratase (3-hydroxypentanoyl-CoA) (VECOAH)
   3-Hydroxypentoyl-CoA ⇌ H2O + Pent-2-enoyl-CoA  (cytosol)
   Genes: IHNGAE_00559 or IHNGAE_01418 or IHNGAE_02335 or IHNGAE_04488

33. 3-hydroxyacyl-CoA dehydrogenase (3-oxohexadecanoyl-CoA) (HACD7), EC 1.1.1.211, 1.1.1.35
   3-Oxohexadecanoyl-CoA + H+ + NADH ⇌ (S)-3-Hydroxyhexadecanoyl-CoA + NAD+  (cytosol)
   Genes: IHNGAE_01234

34. 3-hydroxyacyl-CoA dehydrogenase (3-oxohexadecanoyl-CoA) (HACD7i), EC 1.1.1.211, 1.1.1.35
   (S)-3-Hydroxyhexadecanoyl-CoA + NAD+ → 3-Oxohexadecanoyl-CoA + H+ + NADH  (cytosol)
   Genes: IHNGAE_02605 or IHNGAE_04594

35. Acyl-CoA dehydrogenase (dodecanoyl-CoA) (ACOAD5f), EC 1.3.3.6, 1.3.8.7, 1.3.8.8, 1.3.99.-, 1.3.99.3
   Dodecanoyl-CoA (n-C12:0CoA) + FAD ⇌ Trans-Dodec-2-enoyl-CoA + FADH2  (cytosol)
   Genes: IHNGAE_00557 or IHNGAE_00644 or IHNGAE_00676 or IHNGAE_01244 or IHNGAE_03281 or IHNGAE_03416

36. 3-hydroxyacyl-CoA dehydratase (3-hydroxydodecanoyl-CoA) (ECOAH5), EC 4.2.1.17, 4.2.1.74
   (S)-3-Hydroxydodecanoyl-CoA ⇌ Trans-Dodec-2-enoyl-CoA + H2O  (cytosol)
   Genes: IHNGAE_00559 or IHNGAE_01418 or IHNGAE_02335 or IHNGAE_04488 or IHNGAE_04594

37. 3-hydroxyacyl-CoA dehydrogenase (3-oxotetradecanoyl-CoA) (HACD6), EC 1.1.1.211, 1.1.1.35
   3-Oxotetradecanoyl-CoA + H+ + NADH ⇌ (S)-3-Hydroxytetradecanoyl-CoA + NAD+  (cytosol)
   Genes: IHNGAE_01234

38. 3-hydroxyacyl-CoA dehydrogenase (3-oxotetradecanoyl-CoA) (HACD6i), EC 1.1.1.211, 1.1.1.35
   (S)-3-Hydroxytetradecanoyl-CoA + NAD+ → 3-Oxotetradecanoyl-CoA + H+ + NADH  (cytosol)
   Genes: IHNGAE_02605 or IHNGAE_04594

39. Acyl-CoA dehydrogenase (decanoyl-CoA) (ACOAD4f), EC 1.3.99.3
   Decanoyl-CoA (n-C10:0CoA) + FAD ⇌ Trans-Dec-2-enoyl-CoA + FADH2  (cytosol)
   Genes: IHNGAE_00557 or IHNGAE_00644 or IHNGAE_00676 or IHNGAE_01244 or IHNGAE_03281 or IHNGAE_03416

40. 3-hydroxyacyl-CoA dehydratase (3-hydroxydecanoyl-CoA) (ECOAH4), EC 4.2.1.17, 4.2.1.74
   (S)-3-Hydroxydecanoyl-CoA ⇌ Trans-Dec-2-enoyl-CoA + H2O  (cytosol)
   Genes: IHNGAE_00559 or IHNGAE_00680 or IHNGAE_01418 or IHNGAE_02335 or IHNGAE_04488 or IHNGAE_04594

41. 3-hydroxyacyl-CoA dehydrogenase (3-oxododecanoyl-CoA) (HACD5), EC 1.1.1.211, 1.1.1.35
   3-Oxododecanoyl-CoA + H+ + NADH ⇌ (S)-3-Hydroxydodecanoyl-CoA + NAD+  (cytosol)
   Genes: IHNGAE_01234

42. 3-hydroxyacyl-CoA dehydrogenase (3-oxododecanoyl-CoA) (HACD5i), EC 1.1.1.211, 1.1.1.35
   (S)-3-Hydroxydodecanoyl-CoA + NAD+ → 3-Oxododecanoyl-CoA + H+ + NADH  (cytosol)
   Genes: IHNGAE_02605 or IHNGAE_04594

43. Acyl-CoA dehydrogenase (octanoyl-CoA) (ACOAD3f), EC 1.3.3.6, 1.3.8.7, 1.3.8.8, 1.3.99.-, 1.3.99.3
   FAD + Octanoyl-CoA (n-C8:0CoA) ⇌ FADH2 + Trans-Oct-2-enoyl-CoA  (cytosol)
   Genes: IHNGAE_00557 or IHNGAE_00676 or IHNGAE_01244 or IHNGAE_03281 or IHNGAE_03416

44. 3-hydroxyacyl-CoA dehydratase (3-hydroxyoctanoyl-CoA) (ECOAH3), EC 4.2.1.17, 4.2.1.74
   (S)-3-Hydroxyoctanoyl-CoA ⇌ H2O + Trans-Oct-2-enoyl-CoA  (cytosol)
   Genes: IHNGAE_00559 or IHNGAE_00680 or IHNGAE_01418 or IHNGAE_02335 or IHNGAE_04488 or IHNGAE_04594

45. 3-hydroxyacyl-CoA dehydrogenase (3-oxodecanoyl-CoA) (HACD4), EC 1.1.1.211, 1.1.1.35
   3-Oxodecanoyl-CoA + H+ + NADH ⇌ (S)-3-Hydroxydecanoyl-CoA + NAD+  (cytosol)
   Genes: IHNGAE_01234

46. 3-hydroxyacyl-CoA dehydrogenase (3-oxodecanoyl-CoA) (HACD4i), EC 1.1.1.211, 1.1.1.35
   (S)-3-Hydroxydecanoyl-CoA + NAD+ → 3-Oxodecanoyl-CoA + H+ + NADH  (cytosol)
   Genes: IHNGAE_02605 or IHNGAE_04594

47. Acyl-CoA dehydrogenase (hexanoyl-CoA) (ACOAD2f), EC 1.3.99.3
   FAD + Hexanoyl-CoA (n-C6:0CoA) ⇌ FADH2 + Trans-Hex-2-enoyl-CoA  (cytosol)
   Genes: IHNGAE_00557 or IHNGAE_00676 or IHNGAE_01244 or IHNGAE_03281 or IHNGAE_03416 or IHNGAE_04804

48. 3-hydroxyacyl-CoA dehydratase (3-hydroxyhexanoyl-CoA) (ECOAH2), EC 4.2.1.17, 4.2.1.74
   (S)-3-Hydroxyhexanoyl-CoA ⇌ H2O + Trans-Hex-2-enoyl-CoA  (cytosol)
   Genes: IHNGAE_00559 or IHNGAE_00680 or IHNGAE_01418 or IHNGAE_02335 or IHNGAE_04488 or IHNGAE_04594

49. 3-hydroxyacyl-CoA dehydrogenase (3-oxooctanoyl-CoA) (HACD3), EC 1.1.1.211, 1.1.1.35
   3-Oxooctanoyl-CoA + H+ + NADH ⇌ (S)-3-Hydroxyoctanoyl-CoA + NAD+  (cytosol)
   Genes: IHNGAE_01234

50. 3-hydroxyacyl-CoA dehydrogenase (3-oxooctanoyl-CoA) (HACD3i), EC 1.1.1.211, 1.1.1.35
   (S)-3-Hydroxyoctanoyl-CoA + NAD+ → 3-Oxooctanoyl-CoA + H+ + NADH  (cytosol)
   Genes: IHNGAE_02605 or IHNGAE_04594

51. Acyl-CoA dehydrogenase (butanoyl-CoA) (ACOAD1f), EC 1.3.3.6, 1.3.8.1, 1.3.8.7, 1.3.99.-, 1.3.99.3
   Butanoyl-CoA + FAD → Crotonoyl-CoA + FADH2  (cytosol)
   Genes: IHNGAE_00557 or IHNGAE_01244 or IHNGAE_03281 or IHNGAE_04804

52. 3-hydroxyacyl-CoA dehydrogenase (3-oxohexanoyl-CoA) (HACD2), EC 1.1.1.211, 1.1.1.35
   3-Oxohexanoyl-CoA + H+ + NADH ⇌ (S)-3-Hydroxyhexanoyl-CoA + NAD+  (cytosol)
   Genes: IHNGAE_01234

53. 3-hydroxyacyl-CoA dehydrogenase (3-oxohexanoyl-CoA) (HACD2i), EC 1.1.1.211, 1.1.1.35
   (S)-3-Hydroxyhexanoyl-CoA + NAD+ → 3-Oxohexanoyl-CoA + H+ + NADH  (cytosol)
   Genes: IHNGAE_02605 or IHNGAE_04594

54. 3-hydroxyacyl-CoA dehydrogenase (acetoacetyl-CoA) (HACD1i), EC 1.1.1.35
   (S)-3-Hydroxybutanoyl-CoA + NAD+ → Acetoacetyl-CoA + H+ + NADH  (cytosol)
   Genes: IHNGAE_01092 or IHNGAE_02605 or IHNGAE_04594

55. 3-ketoacyl-CoA thiolase (KAT1), EC 2.3.1.9
   Acetoacetyl-CoA + CoA → 2 Acetyl-CoA  (cytosol)
   Genes: IHNGAE_00105 or IHNGAE_04808

Genes: IHNGAE_00105, IHNGAE_04808, IHNGAE_00437, IHNGAE_00681, IHNGAE_00682, IHNGAE_01236, IHNGAE_01252, IHNGAE_01419, IHNGAE_03079, IHNGAE_03284, IHNGAE_04414, IHNGAE_00957, IHNGAE_04787, IHNGAE_02132, IHNGAE_04014, IHNGAE_04509, IHNGAE_04510, IHNGAE_00557, IHNGAE_01244, IHNGAE_03281, IHNGAE_04804, IHNGAE_01423, IHNGAE_00676, IHNGAE_03416, IHNGAE_00644, IHNGAE_01232, IHNGAE_01804, IHNGAE_00559, IHNGAE_01418, IHNGAE_02335, IHNGAE_04488, IHNGAE_04594, IHNGAE_00680, IHNGAE_02605, IHNGAE_01092, IHNGAE_01234